A KEGG organism pathway
Organism: Frankliniella occidentalis (western flower thrips) (Eukaryotes > Animals > Insects > other Insecta)
Genes are placed on KEGG's reference pathway by orthology. The organism may not use every step.

Reaction sequence 1:
1) beta-D-Glucose 6-phosphate => D-Glucono-1,5-lactone 6-phosphate. beta-D-Glucose 6-phosphate + NADP+ <=> D-Glucono-1,5-lactone 6-phosphate + NADPH + H+ (R02736, EC 1.1.1.363, 1.1.1.49). Catalysed by glucose-6-phosphate 1-dehydrogenase: Zw (113201756). Alternatively: beta-D-Glucose 6-phosphate + NAD+ <=> D-Glucono-1,5-lactone 6-phosphate + NADH + H+ (R10907, EC 1.1.1.363). Catalysed by glucose-6-phosphate 1-dehydrogenase: Zw.
2) D-Glucono-1,5-lactone 6-phosphate => 6-Phospho-D-gluconate. D-Glucono-1,5-lactone 6-phosphate + H2O <=> 6-Phospho-D-gluconate (R02035, EC 3.1.1.31). Catalysed by 6-phosphogluconolactonase: 113211270.
3) 6-Phospho-D-gluconate => D-Ribulose 5-phosphate. 6-Phospho-D-gluconate + NADP+ <=> D-Ribulose 5-phosphate + CO2 + NADPH + H+ (R01528, EC 1.1.1.44). Catalysed by 6-phosphogluconate dehydrogenase: Pgd (113218219). Alternatively: 6-Phospho-D-gluconate + NAD+ <=> D-Ribulose 5-phosphate + CO2 + NADH + H+ (R10221, EC 1.1.1.343). Catalysed by 6-phosphogluconate dehydrogenase: Pgd.
4) D-Ribulose 5-phosphate <=> D-Xylulose 5-phosphate (R01529, EC 5.1.3.1). Catalysed by ribulose-phosphate 3-epimerase: Rpe (113208864).
5) From the product of step 3: D-Ribulose 5-phosphate <=> D-Ribose 5-phosphate. D-Ribose 5-phosphate <=> D-Ribulose 5-phosphate (R01056, EC 5.3.1.6). Catalysed by ribose 5-phosphate isomerase A: Rpi (113202506).
6) D-Ribose 5-phosphate + D-Xylulose 5-phosphate <=> Sedoheptulose 7-phosphate + D-Glyceraldehyde 3-phosphate. Sedoheptulose 7-phosphate + D-Glyceraldehyde 3-phosphate <=> D-Ribose 5-phosphate + D-Xylulose 5-phosphate (R01641, EC 2.2.1.1). Catalysed by transketolase: 113216888.
7) Sedoheptulose 7-phosphate + D-Glyceraldehyde 3-phosphate <=> D-Erythrose 4-phosphate + D-Fructose 6-phosphate (R08575, EC 2.2.1.2). Catalysed by transaldolase: Taldo (113213512).
8) D-Erythrose 4-phosphate + D-Xylulose 5-phosphate <=> D-Fructose 6-phosphate + D-Glyceraldehyde 3-phosphate. D-Fructose 6-phosphate + D-Glyceraldehyde 3-phosphate <=> D-Erythrose 4-phosphate + D-Xylulose 5-phosphate (R01067, EC 2.2.1.1). Catalysed by transketolase: 113216888.
9) D-Fructose 6-phosphate <=> alpha-D-Glucose 6-phosphate. alpha-D-Glucose 6-phosphate <=> D-Fructose 6-phosphate (R13199, EC 5.3.1.9). Catalysed by glucose-6-phosphate isomerase: Pgi (113209585).
10) alpha-D-Glucose 6-phosphate <=> beta-D-Glucose 6-phosphate (R02739, EC 5.3.1.9). Catalysed by glucose-6-phosphate isomerase: Pgi.

Reaction sequence 2:
1) alpha-D-Glucose => alpha-D-Glucose 6-phosphate. ATP + alpha-D-Glucose <=> ADP + alpha-D-Glucose 6-phosphate (R01786, EC 2.7.1.1). Catalysed by hexokinase: 113205114. Alternatively: alpha-D-Glucose + ADP <=> alpha-D-Glucose 6-phosphate + AMP (R09085, EC 2.7.1.147). Catalysed by ADP-dependent glucokinase: 113211946.
2) alpha-D-Glucose 6-phosphate <=> D-Fructose 6-phosphate. Reaction R13199 (Pgi), as in step 9 of reaction sequence 1.
3) D-Fructose 6-phosphate => D-Fructose 1,6-bisphosphate. ATP + D-Fructose 6-phosphate <=> ADP + D-Fructose 1,6-bisphosphate (R00756, EC 2.7.1.11). Catalysed by 6-phosphofructokinase 1: Pfk (113217647).
4) D-Fructose 1,6-bisphosphate <=> Glycerone phosphate + D-Glyceraldehyde 3-phosphate (R01068, EC 4.1.2.13). Catalysed by fructose-bisphosphate aldolase, class I: 113205804, Ald1 (113208513).
5) Glycerone phosphate <=> D-Glyceraldehyde 3-phosphate. D-Glyceraldehyde 3-phosphate <=> Glycerone phosphate (R01015, EC 5.3.1.1). Catalysed by triosephosphate isomerase (TIM): Tpi (113203496).
6) D-Glyceraldehyde 3-phosphate <=> 3-Phospho-D-glyceroyl phosphate. D-Glyceraldehyde 3-phosphate + Orthophosphate + NAD+ <=> 3-Phospho-D-glyceroyl phosphate + NADH + H+ (R01061, EC 1.2.1.12). Catalysed by glyceraldehyde 3-phosphate dehydrogenase (phosphorylating): 113206897.
7) 3-Phospho-D-glyceroyl phosphate <=> 3-Phospho-D-glycerate. ATP + 3-Phospho-D-glycerate <=> ADP + 3-Phospho-D-glyceroyl phosphate (R01512, EC 2.7.2.3). Catalysed by phosphoglycerate kinase: Pgk (113211422).
8) 3-Phospho-D-glycerate <=> 2-Phospho-D-glycerate. 2-Phospho-D-glycerate <=> 3-Phospho-D-glycerate (R01518, EC 5.4.2.11). Catalysed by 2,3-bisphosphoglycerate-dependent phosphoglycerate mutase: 113201696, 113215315.
9) 2-Phospho-D-glycerate <=> Phosphoenolpyruvate. 2-Phospho-D-glycerate <=> Phosphoenolpyruvate + H2O (R00658, EC 4.2.1.11). Catalysed by enolase 1/2/3: Eno (113211604).
10) Phosphoenolpyruvate => Pyruvate. ATP + Pyruvate <=> ADP + Phosphoenolpyruvate (R00200, EC 2.7.1.40). Catalysed by pyruvate kinase: 113205339.

Reaction sequence 3:
1) Acetyl-CoA + Oxaloacetate <=> Citrate. Citrate + CoA <=> Acetyl-CoA + H2O + Oxaloacetate (R00351, EC 2.3.3.1). Catalysed by citrate synthase: kdn (113204726).
2) Citrate => Isocitrate. Citrate <=> cis-Aconitate + H2O (R01325, EC 4.2.1.3). Catalysed by aconitate hydratase: 113203645. Then: Isocitrate <=> cis-Aconitate + H2O (R01900, EC 4.2.1.3). Catalysed by aconitate hydratase: 113203645. Alternatively: Citrate <=> Isocitrate (R01324, EC 4.2.1.3). Catalysed by aconitate hydratase: 113203645.
3) Isocitrate => 2-Oxoglutarate. Isocitrate + NADP+ <=> Oxalosuccinate + NADPH + H+ (R01899, EC 1.1.1.42). Catalysed by isocitrate dehydrogenase: Idh (113202450). Then: Oxalosuccinate <=> 2-Oxoglutarate + CO2 (R00268, EC 1.1.1.42). Catalysed by isocitrate dehydrogenase: Idh. Alternatively: Isocitrate + NADP+ <=> 2-Oxoglutarate + CO2 + NADPH + H+ (R00267, EC 1.1.1.42). Catalysed by isocitrate dehydrogenase: Idh. Alternatively: Isocitrate + NAD+ <=> 2-Oxoglutarate + CO2 + NADH + H+ (R00709, EC 1.1.1.41). Catalysed by isocitrate dehydrogenase (NAD+): 113206462, Idh3a (113206934).
4) 2-Oxoglutarate + Enzyme N6-(lipoyl)lysine => [Dihydrolipoyllysine-residue succinyltransferase] S-succinyldihydrolipoyllysine. 2-Oxoglutarate + Thiamin diphosphate <=> 3-Carboxy-1-hydroxypropyl-ThPP + CO2 (R00621, EC 1.2.4.2). Catalysed by 2-oxoglutarate dehydrogenase E1 component: Nc73EF (113217677). Then: 3-Carboxy-1-hydroxypropyl-ThPP + Enzyme N6-(lipoyl)lysine <=> [Dihydrolipoyllysine-residue succinyltransferase] S-succinyldihydrolipoyllysine + Thiamin diphosphate (R03316, EC 1.2.4.2). Catalysed by 2-oxoglutarate dehydrogenase E1 component: Nc73EF. Alternatively: 2-Oxoglutarate + Enzyme N6-(lipoyl)lysine <=> [Dihydrolipoyllysine-residue succinyltransferase] S-succinyldihydrolipoyllysine + CO2 (R01700, EC 1.2.4.2). Catalysed by 2-oxoglutarate dehydrogenase E1 component: Nc73EF.
5) [Dihydrolipoyllysine-residue succinyltransferase] S-succinyldihydrolipoyllysine => Succinyl-CoA + Enzyme N6-(dihydrolipoyl)lysine. Succinyl-CoA + Enzyme N6-(dihydrolipoyl)lysine <=> CoA + [Dihydrolipoyllysine-residue succinyltransferase] S-succinyldihydrolipoyllysine (R02570, EC 2.3.1.61). Catalysed by 2-oxoglutarate dehydrogenase E2 component (dihydrolipoamide succinyltransferase): 113213820.
6) Enzyme N6-(dihydrolipoyl)lysine => Enzyme N6-(lipoyl)lysine. Enzyme N6-(dihydrolipoyl)lysine + NAD+ <=> Enzyme N6-(lipoyl)lysine + NADH + H+ (R07618, EC 1.8.1.4). Catalysed by dihydrolipoyl dehydrogenase: 113213499.
7) Succinyl-CoA <=> Succinate. GTP + Succinate + CoA <=> GDP + Orthophosphate + Succinyl-CoA (R00432, EC 6.2.1.4). Catalysed by succinyl-CoA synthetase alpha subunit: Scsalpha1 (113205291); succinyl-CoA synthetase beta subunit: ScsbetaA (113205147), ScsbetaG (113212057). Alternatively: ITP + Succinate + CoA <=> IDP + Orthophosphate + Succinyl-CoA (R00727, EC 6.2.1.4). Catalysed by succinyl-CoA synthetase alpha subunit: Scsalpha1; succinyl-CoA synthetase beta subunit: ScsbetaA, ScsbetaG.
8) Succinate <=> Fumarate. Quinone + Succinate <=> Hydroquinone + Fumarate (R02164, EC 1.3.5.1). Catalysed by succinate dehydrogenase (ubiquinone) flavoprotein subunit: SdhA (113214732); succinate dehydrogenase (ubiquinone) iron-sulfur subunit: 113202062; succinate dehydrogenase (ubiquinone) cytochrome b560 subunit: 113213997; succinate dehydrogenase (ubiquinone) membrane anchor subunit: SdhD (113203384).
9) Fumarate <=> (S)-Malate. (S)-Malate <=> Fumarate + H2O (R01082, EC 4.2.1.2). Catalysed by fumarate hydratase, class II: 113211942.
10) (S)-Malate <=> Oxaloacetate. (S)-Malate + NAD+ <=> Oxaloacetate + NADH + H+ (R00342, EC 1.1.1.37). Catalysed by malate dehydrogenase: Mdh1 (113214741); malate dehydrogenase: Mdh2 (113208789).

Reaction sequence 4:
1) Glycine + Lipoylprotein <=> [Protein]-S8-aminomethyldihydrolipoyllysine + CO2 (R03425, EC 1.4.4.2). Catalysed by glycine cleavage system P protein (glycine dehydrogenase): 113216301.
2) [Protein]-S8-aminomethyldihydrolipoyllysine + Tetrahydrofolate <=> Dihydrolipoylprotein + 5,10-Methylenetetrahydrofolate + Ammonia (R04125, EC 2.1.2.10). Catalysed by glycine cleavage system T protein (aminomethyltransferase): 113201701.
3) Dihydrolipoylprotein => Lipoylprotein. Dihydrolipoylprotein + NAD+ <=> Lipoylprotein + NADH + H+ (R03815, EC 1.8.1.4). Catalysed by dihydrolipoyl dehydrogenase: 113213499.
4) From the substrate of step 2: Glycine + Tetrahydrofolate => Ammonia + 5,10-Methylenetetrahydrofolate. Glycine + Tetrahydrofolate + NAD+ <=> 5,10-Methylenetetrahydrofolate + Ammonia + CO2 + NADH + H+ (R01221, EC 1.4.1.27). Catalysed by glycine cleavage system P protein (glycine dehydrogenase): 113216301; dihydrolipoyl dehydrogenase: 113213499; glycine cleavage system T protein (aminomethyltransferase): 113201701; glycine cleavage system H protein: ppl (113202972).

Reaction sequence 5:
1) 3-Phospho-D-glycerate => 3-Phosphonooxypyruvate. 3-Phospho-D-glycerate + NAD+ <=> 3-Phosphonooxypyruvate + NADH + H+ (R01513, EC 1.1.1.95). Catalysed by D-3-phosphoglycerate dehydrogenase / 2-oxoglutarate reductase: 113214055.
2) 3-Phosphonooxypyruvate => O-Phospho-L-serine. O-Phospho-L-serine + 2-Oxoglutarate <=> 3-Phosphonooxypyruvate + L-Glutamate (R04173, EC 2.6.1.52). Catalysed by phosphoserine aminotransferase: 113205340.
3) O-Phospho-L-serine => L-Serine. O-Phospho-L-serine + H2O <=> L-Serine + Orthophosphate (R00582, EC 3.1.3.3). Catalysed by phosphoserine phosphatase: aay (113214949).

Reaction sequence 6 (genes listed for only part of it):
1) CO2 + D-Ribulose 1,5-bisphosphate => 3-Phospho-D-glycerate. Reaction R00024. No gene is listed for this step.
2) 3-Phospho-D-glycerate <=> 3-Phospho-D-glyceroyl phosphate. Reaction R01512 (Pgk), as in step 7 of reaction sequence 2.
3) 3-Phospho-D-glyceroyl phosphate <=> D-Glyceraldehyde 3-phosphate. Reaction R01061 (113206897), as in step 6 of reaction sequence 2.
4) D-Glyceraldehyde 3-phosphate <=> Glycerone phosphate. Reaction R01015 (Tpi), as in step 5 of reaction sequence 2.
5) D-Glyceraldehyde 3-phosphate + Glycerone phosphate <=> D-Fructose 1,6-bisphosphate. Reaction R01068 (113205804, Ald1), as in step 4 of reaction sequence 2.
6) D-Fructose 1,6-bisphosphate => D-Fructose 6-phosphate. D-Fructose 1,6-bisphosphate + H2O <=> D-Fructose 6-phosphate + Orthophosphate (R00762, EC 3.1.3.11). Catalysed by fructose-1,6-bisphosphatase I: 113201745, fbp (113204097).
7) D-Fructose 6-phosphate + D-Glyceraldehyde 3-phosphate <=> D-Erythrose 4-phosphate + D-Xylulose 5-phosphate. Reaction R01067 (113216888), as in step 8 of reaction sequence 1.
8) D-Erythrose 4-phosphate + Glycerone phosphate => Sedoheptulose 1,7-bisphosphate. Sedoheptulose 1,7-bisphosphate <=> Glycerone phosphate + D-Erythrose 4-phosphate (R01829, EC 4.1.2.13). Catalysed by fructose-bisphosphate aldolase, class I: 113205804, Ald1.
9) From the product of step 7: D-Erythrose 4-phosphate + D-Fructose 6-phosphate <=> Sedoheptulose 7-phosphate + D-Glyceraldehyde 3-phosphate. Reaction R08575 (Taldo), as in step 7 of reaction sequence 1.
10) From the product of step 8: Sedoheptulose 1,7-bisphosphate => Sedoheptulose 7-phosphate. Reaction R01845. No gene is listed for this step.
11) Sedoheptulose 7-phosphate + D-Glyceraldehyde 3-phosphate <=> D-Ribose 5-phosphate + D-Xylulose 5-phosphate. Reaction R01641 (113216888), as in step 6 of reaction sequence 1.
12) D-Ribose 5-phosphate <=> D-Ribulose 5-phosphate. Reaction R01056 (Rpi), as in step 5 of reaction sequence 1.
13) From the product of step 11: D-Xylulose 5-phosphate <=> D-Ribulose 5-phosphate. Reaction R01529 (Rpe), as in step 4 of reaction sequence 1.
14) D-Ribulose 5-phosphate => D-Ribulose 1,5-bisphosphate. Reaction R01523. No gene is listed for this step.

Reaction sequence 7 (genes listed for only part of it):
1) D-Ribulose 1,5-bisphosphate => 2-Phosphoglycolate + 3-Phospho-D-glycerate. Reaction R03140. No gene is listed for this step.
2) 2-Phosphoglycolate => Glycolate. 2-Phosphoglycolate + H2O <=> Glycolate + Orthophosphate (R01334, EC 3.1.3.18). Catalysed by phosphoglycolate phosphatase: 113202620.
3) Glycolate + Oxygen <=> Glyoxylate + Hydrogen peroxide (R00475, EC 1.1.3.15). Catalysed by (S)-2-hydroxy-acid oxidase: 113216258.
4) Hydrogen peroxide => Oxygen. 2 Hydrogen peroxide <=> Oxygen + 2 H2O (R00009, EC 1.11.1.6). Catalysed by catalase: 113210689.
5) From the product of step 3: Glyoxylate + L-Glutamate => 2-Oxoglutarate + Glycine. Glycine + 2-Oxoglutarate <=> Glyoxylate + L-Glutamate (R00372, EC 2.6.1.44). Catalysed by alanine-glyoxylate transaminase / (R)-3-amino-2-methylpropionate-pyruvate transaminase: 113212569; alanine-glyoxylate transaminase / serine-glyoxylate transaminase / serine-pyruvate transaminase: Agxt (113209044).
Alternative to step 5: Glyoxylate => Glycine. L-Alanine + Glyoxylate <=> Pyruvate + Glycine (R00369, EC 2.6.1.44). Catalysed by alanine-glyoxylate transaminase / (R)-3-amino-2-methylpropionate-pyruvate transaminase: 113212569; alanine-glyoxylate transaminase / serine-glyoxylate transaminase / serine-pyruvate transaminase: Agxt.
6) Glycine => L-Serine. Reaction R00945. No gene is listed for this step.
7) L-Serine + Glyoxylate <=> Hydroxypyruvate + Glycine (R00588, EC 2.6.1.45). Catalysed by alanine-glyoxylate transaminase / serine-glyoxylate transaminase / serine-pyruvate transaminase: Agxt.
8) Hydroxypyruvate => D-Glycerate. Reaction R01388 or R01392. No gene is listed for this step.
9) D-Glycerate => 3-Phospho-D-glycerate. Reaction R01514. No gene is listed for this step.
10) From the product of step 7: Glycine => Ammonia. Reaction R01221 (113216301, 113213499, 113201701, ppl), as in step 4 of reaction sequence 4.

Reaction sequence 8 (genes listed for only part of it):
1) Propanoyl-CoA => Propenoyl-CoA. Electron-transferring flavoprotein + Propanoyl-CoA <=> Reduced electron-transferring flavoprotein + Propenoyl-CoA (R04432, EC 1.3.8.1). Catalysed by butyryl-CoA dehydrogenase: 113209539, 127749530. Alternatively: Propanoyl-CoA + Oxygen <=> Propenoyl-CoA + Hydrogen peroxide (R12356, EC 1.3.3.6). Catalysed by acyl-CoA oxidase: 113204836, 113206674, 113209657.
2) Propenoyl-CoA => 3-Hydroxypropionyl-CoA. 3-Hydroxypropionyl-CoA <=> Propenoyl-CoA + H2O (R03045, EC 4.2.1.17). Catalysed by enoyl-CoA hydratase: Echs1 (113205409).
3) 3-Hydroxypropionyl-CoA => 3-Hydroxypropanoate. 3-Hydroxypropanoate + CoA <=> 3-Hydroxypropionyl-CoA + H2O (R03158, EC 3.1.2.4). Catalysed by 3-hydroxyisobutyryl-CoA hydrolase: Hibch (113214197).
4) 3-Hydroxypropanoate => 3-Oxopropanoate. Reaction R01608. No gene is listed for this step.
5) 3-Oxopropanoate => Acetyl-CoA. 3-Oxopropanoate + CoA + NAD+ <=> Acetyl-CoA + CO2 + NADH + H+ (R00705, EC 1.2.1.18, 1.2.1.27). Catalysed by malonate-semialdehyde dehydrogenase (acetylating) / methylmalonate-semialdehyde dehydrogenase: 113205238. Alternatively: 3-Oxopropanoate + CoA + NADP+ <=> Acetyl-CoA + CO2 + NADPH + H+ (R00706, EC 1.2.1.18). Catalysed by malonate-semialdehyde dehydrogenase (acetylating) / methylmalonate-semialdehyde dehydrogenase: 113205238.

Further reactions:
Crotonoyl-CoA <=> (S)-3-Hydroxybutanoyl-CoA. (S)-3-Hydroxybutanoyl-CoA <=> Crotonoyl-CoA + H2O (R03026, EC 4.2.1.17). Catalysed by enoyl-CoA hydratase: Echs1.
Acetoacetyl-CoA <=> Acetyl-CoA. 2 Acetyl-CoA <=> CoA + Acetoacetyl-CoA (R00238, EC 2.3.1.9). Catalysed by acetyl-CoA C-acetyltransferase: 113203954, 113210204, Acat1 (113211280).
Pyruvate => Oxaloacetate. ATP + Pyruvate + HCO3- <=> ADP + Orthophosphate + Oxaloacetate (R00344, EC 6.4.1.1). Catalysed by pyruvate carboxylase: PCB (113202510).
D-Glycerate => 2-Phospho-D-glycerate. D-Glycerate + ATP <=> 2-Phospho-D-glycerate + ADP (R08572, EC 2.7.1.165). Catalysed by glycerate 2-kinase: 113205926.
Oxaloacetate <=> L-Aspartate. L-Aspartate + 2-Oxoglutarate <=> Oxaloacetate + L-Glutamate (R00355, EC 2.6.1.1). Catalysed by aspartate aminotransferase, cytoplasmic: Got1 (113203372); aspartate aminotransferase, mitochondrial: Got2 (113209332).
Pyruvate <=> L-Alanine. L-Alanine + 2-Oxoglutarate <=> Pyruvate + L-Glutamate (R00258, EC 2.6.1.2). Catalysed by alanine transaminase: 113203481.
Acetate => Acetyl-CoA. ATP + Acetate + CoA <=> AMP + Diphosphate + Acetyl-CoA (R00235, EC 6.2.1.1). Catalysed by acetyl-CoA synthetase: AcCoAS (113215271).
(S)-Malate <=> Pyruvate + CO2. (S)-Malate + NADP+ <=> Pyruvate + CO2 + NADPH + H+ (R00216, EC 1.1.1.40). Catalysed by malate dehydrogenase (oxaloacetate-decarboxylating)(NADP+): 113207979, 113211055.
D-Ribose 5-phosphate <=> 5-Phospho-alpha-D-ribose 1-diphosphate. ATP + D-Ribose 5-phosphate <=> AMP + 5-Phospho-alpha-D-ribose 1-diphosphate (R01049, EC 2.7.6.1). Catalysed by ribose-phosphate pyrophosphokinase: Prps (113209888).
2-Oxoglutarate <=> L-Glutamate. L-Glutamate + NADP+ + H2O <=> 2-Oxoglutarate + Ammonia + NADPH + H+ (R00248, EC 1.4.1.3). Catalysed by glutamate dehydrogenase (NAD(P)+): 113202773, Gdh (113211330).
Pyruvate => Acetyl-CoA. Pyruvate + CoA + NAD+ <=> Acetyl-CoA + CO2 + NADH + H+ (R00209, EC 1.2.1.104). Catalysed by pyruvate dehydrogenase E1 component subunit alpha: 113210287, 113210289; pyruvate dehydrogenase E1 component subunit beta: Pdhb (113204862); dihydrolipoyl dehydrogenase: 113213499.
Butanoyl-CoA => Crotonoyl-CoA. Butanoyl-CoA + FAD <=> FADH2 + Crotonoyl-CoA (R01175, EC 1.3.3.6, 1.3.8.1). Catalysed by acyl-CoA oxidase: 113204836, 113206674, 113209657; butyryl-CoA dehydrogenase: 113209539, 127749530.
2-Oxoglutarate => Succinyl-CoA. 2-Oxoglutarate + CoA + NAD+ <=> Succinyl-CoA + CO2 + NADH + H+ (R08549, EC 1.2.1.105). Catalysed by 2-oxoglutarate dehydrogenase E1 component: Nc73EF; dihydrolipoyl dehydrogenase: 113213499; 2-oxoglutarate dehydrogenase E2 component (dihydrolipoamide succinyltransferase): 113213820.
alpha-D-Glucose 6-phosphate <=> beta-D-Fructose 6-phosphate (R02740, EC 5.3.1.9). Catalysed by glucose-6-phosphate isomerase: Pgi.
L-Serine => Ammonia + Pyruvate. L-Serine <=> Pyruvate + Ammonia (R00220, EC 4.3.1.19). Catalysed by threonine dehydratase: 113213026.
Formaldehyde => Formate. S-Formylglutathione + H2O <=> Formate + Glutathione (R00527, EC 3.1.2.12). Catalysed by S-formylglutathione hydrolase: 113215654.
Formaldehyde => Formate. S-(Hydroxymethyl)glutathione + NAD+ <=> S-Formylglutathione + NADH + H+ (R06983, EC 1.1.1.284). Catalysed by S-(hydroxymethyl)glutathione dehydrogenase / alcohol dehydrogenase: 113211723, 113211724.
D-Glucono-1,5-lactone => D-Gluconic acid. D-Glucono-1,5-lactone + H2O <=> D-Gluconic acid (R01519, EC 3.1.1.17). Catalysed by gluconolactonase: 113207098, 113208457, 113210704.

This pathway is Carbon metabolism - Frankliniella occidentalis (western flower thrips).
KEGG pathway foc01200
Class: Pathway map

Modules complete in this genome:
Serine biosynthesis, glycerate-3P => serine (M00020)
Citrate cycle, first carbon oxidation, oxaloacetate => 2-oxoglutarate (M00010)
Citrate cycle, second carbon oxidation, 2-oxoglutarate => oxaloacetate (M00011)
Glycolysis, core module involving three-carbon compounds (M00002)
Pentose phosphate pathway (Pentose phosphate cycle) (M00004)
PRPP biosynthesis, ribose-5P => PRPP (M00005)
Pentose phosphate pathway, oxidative phase, glucose-6P => ribulose-5P (M00006)
Glycolysis (Embden-Meyerhof pathway), glucose => pyruvate (M00001)
Pentose phosphate pathway, non-oxidative phase, fructose-6P => ribose-5P (M00007)
Citrate cycle (TCA cycle, Krebs cycle) (M00009)
Glycine cleavage system (M00621)
